One subsystem of ModelinRefCondition_4r5au (SystemsBioinformatics/cbmpy), a genome-scale metabolic model of an organism or community that the file does not name: 10 reactions.
The model file names no subsystems; reactions are grouped by the subsystem or pathway that their identifiers have in BiGG, VMH, KEGG or MetaCyc, so a group may be only a fragment of its pathway.

1. UDP-6-sulfo-6-deoxyglucose sulfohydrolase, EC 3.13.1.1
   H+ + UDPglucose + Sulfite -> H2O + UDP-6-sulfoquinovose  (cytosol)

2. sulfoquinovosyltransferase  (n-C18_2)
   H2O + 1,2-Diacyl-sn-glycerol (dioctadec-9-12-dienoyl, n-C18_2) + UDP-6-sulfoquinovose -> H+ + UDP + Sulfoquinovosyldiacylglycerol (n-C18_2)  (cytosol)

3. sulfoquinovosyltransferase  (n-C18_0)
   H2O + 1,2-Diacyl-sn-glycerol (dioctadecanoyl, n-C18_0) + UDP-6-sulfoquinovose -> H+ + UDP + Sulfoquinovosyldiacylglycerol (n-C18_0)  (cytosol)

4. sulfoquinovosyltransferase  (n-C18_1)
   H2O + 1,2-Diacyl-sn-glycerol (dioctadec-9-enoyl, n-C18_1) + UDP-6-sulfoquinovose -> H+ + UDP + Sulfoquinovosyldiacylglycerol (n-C18_1)  (cytosol)

5. sulfoquinovosyltransferase  (n-C18_4)
   H2O + 1,2-Diacyl-sn-glycerol (dioctadec-6-9-12-15-tetraenoyl, n-C18_4) + UDP-6-sulfoquinovose -> H+ + UDP + Sulfoquinovosyldiacylglycerol (n-C18_4)  (cytosol)

6. sulfoquinovosyltransferase  (n-C18_3)
   H2O + 1,2-Diacyl-sn-glycerol (dioctadec-9-12-15-trienoyl, n-C18_3) + UDP-6-sulfoquinovose -> H+ + UDP + Sulfoquinovosyldiacylglycerol (n-C18_3)  (cytosol)

7. sulfoquinovosyltransferase  (n-C16_1)
   H2O + 1,2-Diacyl-sn-glycerol (dihexadec-9-enoyl, n-C16_1) + UDP-6-sulfoquinovose -> H+ + UDP + Sulfoquinovosyldiacylglycerol (n-C16_1)  (cytosol)

8. sulfoquinovosyltransferase  (n-C16_0)
   H2O + 1,2-Diacyl-sn-glycerol (dihexadecanoyl, n-C16_0) + UDP-6-sulfoquinovose -> H+ + UDP + Sulfoquinovosyldiacylglycerol (n-C16_0)  (cytosol)

9. sulfoquinovosyltransferase  (n-C18_1)
   H2O + 1,2-Diacyl-sn-glycerol (dioctadec-11-enoyl, n-C18_1) + UDP-6-sulfoquinovose -> H+ + UDP + Sulfoquinovosyldiacylglycerol (n-C18_1)  (cytosol)

10. sulfoquinovosyltransferase  (n-C18_3)
   H2O + 1,2-Diacyl-sn-glycerol (dioctadec-6-9-12-trienoyl, n-C18_3) + UDP-6-sulfoquinovose -> H+ + UDP + Sulfoquinovosyldiacylglycerol (n-C18_3)  (cytosol)

Subsystem: Sulfolipid Biosynthesis